AGORA2 Citrobacter freundii str ballerup 7851 39: Squalene and cholesterol synthesis
Organism: Citrobacter freundii str ballerup 7851 39
4 reactions and 7 genes.

reaction | equation | compartment | EC | gene rule | PMID
DPMVDc: Diphosphomevalonate Decarboxylase, Cytosol | (R)-5-Diphosphomevalonate + ATP => ADP + CO2 + Isopentenyl diphosphate + phosphate | cytosol | - | WP_016155313.1 | -
IPDDI: Isopentenyl-Diphosphate D-Isomerase | Isopentenyl diphosphate <=> Dimethylallyl diphosphate | cytosol | 5.3.3.2 | CFB_RS14680 or WP_019077626.1 | -
FDPDPL: (2E,6E)-farnesyl-diphosphate diphosphate-lyase(alpha-farnesene-forming) | Farnesyl diphosphate <=> alpha-Farnesene + Diphosphate | cytosol | - | aroC or CFB_RS11570 | -
MEVK1c: Mevalonate Kinase (ATP) Cytosol | ATP + (R)-mevalonate => (R)-5-phosphonatomevalonate(3-) + ADP + H+ | cytosol | - | WP_019076146.1 or WP_019078422.1 | -